# Phosphotransferase system (PTS) - Staphylococcus aureus Bmb9393 (MRSA)
KEGG pathway saur02060
Organism: Staphylococcus aureus Bmb9393 (MRSA) (Prokaryotes > Bacteria > Bacilli > Staphylococcus)
Projected from a reference pathway through KEGG orthologs, so not all of it need apply to this organism.
Class: Environmental Information Processing > Membrane transport

[Interactions and regulation (reference wiring, genes placed by orthology)]
- ptsI activates ptsH by phosphorylation.
- ptsH activates crr, SABB_01851 [nagE], the complex of SABB_06019 [malX] + crr, scrA/SABB_01651 [scrA], the complex of SABB_06045 [treB] + crr, the complex of lacE + lacF, mtlF/mtlA, the complex of SABB_03070 [gatB] + SABB_01605 [gatC] + SABB_01607 [gatA], the complex of ulaA + SABB_01517 [ulaC] + SABB_03047 [ulaB], glcB/ptsG and manP by phosphorylation.
- crr is linked to D-Glucose 6-phosphate (relation type not given).
- glcB/ptsG is linked to D-Glucose 6-phosphate (relation type not given).
- SABB_01851 [nagE] is linked to N-Acetyl-D-glucosamine 6-phosphate (relation type not given).
- The complex of SABB_06019 [malX] + crr is linked to Maltose 6'-phosphate/D-Glucose 6-phosphate (relation type not given).
- scrA/SABB_01651 [scrA] is linked to Sucrose 6-phosphate (relation type not given).
- crr is linked to Arbutin 6-phosphate/Salicin 6-phosphate/6-Phospho-beta-D-glucosyl-(1,4)-D-glucose (relation type not given).
- crr is linked to N-Acetylmuramic acid 6-phosphate (relation type not given).
- The complex of SABB_06045 [treB] + crr is linked to alpha,alpha'-Trehalose 6-phosphate (relation type not given).
- The complex of SABB_03070 [gatB] + SABB_01605 [gatC] + SABB_01607 [gatA] is linked to Galactitol 1-phosphate (relation type not given).
- manP activates D-Mannose 6-phosphate by phosphorylation.
- mtlF/mtlA is linked to D-Mannitol 1-phosphate (relation type not given).
- The complex of lacE + lacF is linked to Lactose 6'-phosphate (relation type not given).
- The complex of ulaA + SABB_01517 [ulaC] + SABB_03047 [ulaB] is linked to L-Ascorbate 6-phosphate (relation type not given).
- ptsH activates fruA by phosphorylation.
- D-Glucose is linked to crr (relation type not given).
- fruK is linked to beta-D-Fructose 1,6-bisphosphate (relation type not given).
- N-Acetyl-D-glucosamine is linked to SABB_01851 [nagE] (relation type not given).
- Maltose/D-Glucose is linked to the complex of SABB_06019 [malX] + crr (relation type not given).
- D-Glucose/D-Glucoside is linked to glcB/ptsG (relation type not given).
- Sucrose is linked to scrA/SABB_01651 [scrA] (relation type not given).
- Arbutin/Salicin/Cellobiose is linked to crr (relation type not given).
- alpha,alpha-Trehalose is linked to the complex of SABB_06045 [treB] + crr (relation type not given).
- N-Acetylmuramate is linked to crr (relation type not given).
- Galactitol is linked to the complex of SABB_03070 [gatB] + SABB_01605 [gatC] + SABB_01607 [gatA] (relation type not given).
- Lactose is linked to the complex of lacE + lacF (relation type not given).
- Mannitol is linked to mtlF/mtlA (relation type not given).
- D-Mannose activates manP by phosphorylation.
- Ascorbate is linked to the complex of ulaA + SABB_01517 [ulaC] + SABB_03047 [ulaB] (relation type not given).

[Genes]
- ptsI (SABB_01048): Phosphoenolpyruvate-protein phosphotransferase [K08483; EC 2.7.3.9]
- ptsH (SABB_01047): Phosphocarrier protein HPr [K02784]
- glcB (SABB_01145): PTS system glucoside-specific EIICBA component [K20118; EC 2.7.1.199]
- ptsG (SABB_03462): PTS system glucose-specific EIICBA component [K20118; EC 2.7.1.199]
- crr (SABB_00091): Glucose-specific phosphotransferase enzyme IIA component [K02777; EC 2.7.1.-]
- SABB_01851: PTS system N-acetylglucosamine-specific EIICB component [K02804; EC 2.7.1.193]
- SABB_06019: PTS glucose transporter subunit IIB [K02791; EC 2.7.1.199, 2.7.1.208]
- scrA (SABB_01296): PTS system sucrose-specific EIIBC component [K02810; EC 2.7.1.211]
- SABB_01651: PTS system EIIBC component [K02810; EC 2.7.1.211]
- glvC (SABB_01351): PTS system maltose-specific EIICB component [K02750; EC 2.7.1.208, 2.7.1.-]
- SABB_06045: PTS ascorbate transporter subunit IIA [K02819; EC 2.7.1.201]
- manP (SABB_02050): PTS system mannose-specific EIIBCA component [K25814; EC 2.7.1.191]
- mtlF (SABB_02479): Mannitol-specific phosphotransferase enzyme IIA component [K02798; EC 2.7.1.197]
- mtlA (SABB_02477): PTS system mannitol-specific EIICB component [K02800; EC 2.7.1.197]
- lacF (SABB_01469): Lactose-specific phosphotransferase enzyme IIA component [K02786; EC 2.7.1.207]
- lacE (SABB_03032): PTS system lactose-specific EIICB component [K02788; EC 2.7.1.207]
- SABB_01607: Galactitol-specific phosphotransferase enzyme IIA component [K02773; EC 2.7.1.200]
- SABB_03070: Galactitol-specific phosphotransferase enzyme IIB component [K02774; EC 2.7.1.200]
- SABB_01605: Galactitol permease IIC component [K02775]
- SABB_01517: Phosphotransferase transport system IIA component [K02821; EC 2.7.1.194]
- SABB_03047: putative phosphotransferase transport system IIB component [K02822; EC 2.7.1.194]
- ulaA (SABB_01519): Ascorbate-specific permease IIC component ulaA [K03475]
- fruA (SABB_00749): PTS system fructose-specific EIIABC component [K02770; EC 2.7.1.202]
- fruK (SABB_00748): 1-phosphofructokinase [K00882; EC 2.7.1.56]
